Reactions with no subsystem in an organism or community that the file does not name (part 106 of 106)
Subsystem of modelKMX_PHO (edkerk/pcSecYeastSpecies), a genome-scale metabolic model of an organism or community that the file does not name. It holds 17128 reactions and 738 genes.

17116. r_KLMA_80222_peptide_translation
   379 ATP + 758 H2O + 379 GTP + 14 Val-tRNA(Val) + 15 Ile-tRNA(Ile) + 21 Leu-tRNA(Leu) + 2 Met-tRNA(Met) + 5 His-tRNA(His) + 3 Tyr-tRNA(Tyr) + 14 Ala-tRNA(Ala) + 6 Asn-tRNA(Asn) + 13 Gln-tRNA(Gln) + 6 Gly-tRNA(Gly) + 20 Lys-tRNA(Lys) + 8 Phe-tRNA(Phe) + 9 Pro-tRNA(Pro) + 11 Ser-tRNA(Ser) + 8 Thr-tRNA(Thr) + 8 Asp-tRNA(Asp) + 13 s_0428 + 13 s_0748 → 758 H+ + 379 ADP + 758 phosphate + 379 GDP + 14 tRNA(Val), cytoplasmic + 15 tRNA(Ile), cytoplasmic + 21 tRNA(Leu), cytoplasmic + 2 tRNA(Met), cytoplasmic + 5 tRNA(His), cytoplasmic + 3 tRNA(Tyr), cytoplasmic + 14 tRNA(Ala), cytoplasmic + 6 tRNA(Asn), cytoplasmic + 13 tRNA(Gln), cytoplasmic + 6 tRNA(Gly), cytoplasmic + 20 tRNA(Lys), cytoplasmic + 8 tRNA(Phe), cytoplasmic + 9 tRNA(Pro), cytoplasmic + 11 tRNA(Ser), cytoplasmic + 8 tRNA(Thr), cytoplasmic + 8 tRNA(Asp), cytoplasmic + 13 s_1583 + 13 s_1591 + KLMA 80222 peptide  (cytoplasm)

17117. r_KLMA_80272_peptide_translation
   1317 ATP + 2634 H2O + 1317 GTP + 37 Val-tRNA(Val) + 43 Ile-tRNA(Ile) + 74 Leu-tRNA(Leu) + 4 Trp-tRNA(Trp) + 8 Met-tRNA(Met) + 3 Cys-tRNA(Cys) + 16 His-tRNA(His) + 19 Tyr-tRNA(Tyr) + 48 Ala-tRNA(Ala) + 26 Asn-tRNA(Asn) + 26 Gln-tRNA(Gln) + 29 Gly-tRNA(Gly) + 67 Lys-tRNA(Lys) + 22 Phe-tRNA(Phe) + 16 Pro-tRNA(Pro) + 54 Ser-tRNA(Ser) + 25 Thr-tRNA(Thr) + 40 Asp-tRNA(Asp) + 31 s_0428 + 70 s_0748 → 2634 H+ + 1317 ADP + 2634 phosphate + 1317 GDP + 37 tRNA(Val), cytoplasmic + 43 tRNA(Ile), cytoplasmic + 74 tRNA(Leu), cytoplasmic + 4 tRNA(Trp), cytoplasmic + 8 tRNA(Met), cytoplasmic + 3 tRNA(Cys), cytoplasmic + 16 tRNA(His), cytoplasmic + 19 tRNA(Tyr), cytoplasmic + 48 tRNA(Ala), cytoplasmic + 26 tRNA(Asn), cytoplasmic + 26 tRNA(Gln), cytoplasmic + 29 tRNA(Gly), cytoplasmic + 67 tRNA(Lys), cytoplasmic + 22 tRNA(Phe), cytoplasmic + 16 tRNA(Pro), cytoplasmic + 54 tRNA(Ser), cytoplasmic + 25 tRNA(Thr), cytoplasmic + 40 tRNA(Asp), cytoplasmic + 31 s_1583 + 70 s_1591 + KLMA 80272 peptide  (cytoplasm)

17118. r_KLMA_80354_peptide_translation
   413 ATP + 826 H2O + 413 GTP + 15 Val-tRNA(Val) + 13 Ile-tRNA(Ile) + 21 Leu-tRNA(Leu) + Trp-tRNA(Trp) + 4 Met-tRNA(Met) + 4 Cys-tRNA(Cys) + 2 His-tRNA(His) + 8 Tyr-tRNA(Tyr) + 14 Ala-tRNA(Ala) + 7 Asn-tRNA(Asn) + 5 Gln-tRNA(Gln) + 19 Gly-tRNA(Gly) + 14 Lys-tRNA(Lys) + 12 Phe-tRNA(Phe) + 7 Pro-tRNA(Pro) + 16 Ser-tRNA(Ser) + 11 Thr-tRNA(Thr) + 14 Asp-tRNA(Asp) + 7 s_0428 + 12 s_0748 → 826 H+ + 413 ADP + 826 phosphate + 413 GDP + 15 tRNA(Val), cytoplasmic + 13 tRNA(Ile), cytoplasmic + 21 tRNA(Leu), cytoplasmic + tRNA(Trp), cytoplasmic + 4 tRNA(Met), cytoplasmic + 4 tRNA(Cys), cytoplasmic + 2 tRNA(His), cytoplasmic + 8 tRNA(Tyr), cytoplasmic + 14 tRNA(Ala), cytoplasmic + 7 tRNA(Asn), cytoplasmic + 5 tRNA(Gln), cytoplasmic + 19 tRNA(Gly), cytoplasmic + 14 tRNA(Lys), cytoplasmic + 12 tRNA(Phe), cytoplasmic + 7 tRNA(Pro), cytoplasmic + 16 tRNA(Ser), cytoplasmic + 11 tRNA(Thr), cytoplasmic + 14 tRNA(Asp), cytoplasmic + 7 s_1583 + 12 s_1591 + KLMA 80354 peptide  (cytoplasm)

17119. r_KLMA_80365_peptide_translation
   427 ATP + 854 H2O + 427 GTP + 8 Val-tRNA(Val) + 10 Ile-tRNA(Ile) + 10 Leu-tRNA(Leu) + 3 Trp-tRNA(Trp) + 3 Met-tRNA(Met) + Cys-tRNA(Cys) + 5 His-tRNA(His) + 6 Tyr-tRNA(Tyr) + 27 Ala-tRNA(Ala) + 11 Asn-tRNA(Asn) + 7 Gln-tRNA(Gln) + 17 Gly-tRNA(Gly) + 23 Lys-tRNA(Lys) + 7 Phe-tRNA(Phe) + 3 Pro-tRNA(Pro) + 13 Ser-tRNA(Ser) + 18 Thr-tRNA(Thr) + 3 Asp-tRNA(Asp) + 23 s_0428 + 15 s_0748 → 854 H+ + 427 ADP + 854 phosphate + 427 GDP + 8 tRNA(Val), cytoplasmic + 10 tRNA(Ile), cytoplasmic + 10 tRNA(Leu), cytoplasmic + 3 tRNA(Trp), cytoplasmic + 3 tRNA(Met), cytoplasmic + tRNA(Cys), cytoplasmic + 5 tRNA(His), cytoplasmic + 6 tRNA(Tyr), cytoplasmic + 27 tRNA(Ala), cytoplasmic + 11 tRNA(Asn), cytoplasmic + 7 tRNA(Gln), cytoplasmic + 17 tRNA(Gly), cytoplasmic + 23 tRNA(Lys), cytoplasmic + 7 tRNA(Phe), cytoplasmic + 3 tRNA(Pro), cytoplasmic + 13 tRNA(Ser), cytoplasmic + 18 tRNA(Thr), cytoplasmic + 3 tRNA(Asp), cytoplasmic + 23 s_1583 + 15 s_1591 + KLMA 80365 peptide  (cytoplasm)

17120. r_KLMA_80399_peptide_translation
   1279 ATP + 2558 H2O + 1279 GTP + 27 Val-tRNA(Val) + 29 Ile-tRNA(Ile) + 33 Leu-tRNA(Leu) + 2 Trp-tRNA(Trp) + 11 Met-tRNA(Met) + 3 Cys-tRNA(Cys) + 8 His-tRNA(His) + 17 Tyr-tRNA(Tyr) + 30 Ala-tRNA(Ala) + 23 Asn-tRNA(Asn) + 17 Gln-tRNA(Gln) + 17 Gly-tRNA(Gly) + 99 Lys-tRNA(Lys) + 25 Phe-tRNA(Phe) + 23 Pro-tRNA(Pro) + 61 Ser-tRNA(Ser) + 30 Thr-tRNA(Thr) + 74 Asp-tRNA(Asp) + 29 s_0428 + 81 s_0748 → 2558 H+ + 1279 ADP + 2558 phosphate + 1279 GDP + 27 tRNA(Val), cytoplasmic + 29 tRNA(Ile), cytoplasmic + 33 tRNA(Leu), cytoplasmic + 2 tRNA(Trp), cytoplasmic + 11 tRNA(Met), cytoplasmic + 3 tRNA(Cys), cytoplasmic + 8 tRNA(His), cytoplasmic + 17 tRNA(Tyr), cytoplasmic + 30 tRNA(Ala), cytoplasmic + 23 tRNA(Asn), cytoplasmic + 17 tRNA(Gln), cytoplasmic + 17 tRNA(Gly), cytoplasmic + 99 tRNA(Lys), cytoplasmic + 25 tRNA(Phe), cytoplasmic + 23 tRNA(Pro), cytoplasmic + 61 tRNA(Ser), cytoplasmic + 30 tRNA(Thr), cytoplasmic + 74 tRNA(Asp), cytoplasmic + 29 s_1583 + 81 s_1591 + KLMA 80399 peptide  (cytoplasm)

17121. r_KLMA_80401_peptide_translation
   867 ATP + 1734 H2O + 867 GTP + 29 Val-tRNA(Val) + 23 Ile-tRNA(Ile) + 47 Leu-tRNA(Leu) + Trp-tRNA(Trp) + 14 Met-tRNA(Met) + Cys-tRNA(Cys) + 3 His-tRNA(His) + 6 Tyr-tRNA(Tyr) + 38 Ala-tRNA(Ala) + 21 Asn-tRNA(Asn) + 23 Gln-tRNA(Gln) + 24 Gly-tRNA(Gly) + 34 Lys-tRNA(Lys) + 15 Phe-tRNA(Phe) + 15 Pro-tRNA(Pro) + 26 Ser-tRNA(Ser) + 21 Thr-tRNA(Thr) + 37 Asp-tRNA(Asp) + 21 s_0428 + 34 s_0748 → 1734 H+ + 867 ADP + 1734 phosphate + 867 GDP + 29 tRNA(Val), cytoplasmic + 23 tRNA(Ile), cytoplasmic + 47 tRNA(Leu), cytoplasmic + tRNA(Trp), cytoplasmic + 14 tRNA(Met), cytoplasmic + tRNA(Cys), cytoplasmic + 3 tRNA(His), cytoplasmic + 6 tRNA(Tyr), cytoplasmic + 38 tRNA(Ala), cytoplasmic + 21 tRNA(Asn), cytoplasmic + 23 tRNA(Gln), cytoplasmic + 24 tRNA(Gly), cytoplasmic + 34 tRNA(Lys), cytoplasmic + 15 tRNA(Phe), cytoplasmic + 15 tRNA(Pro), cytoplasmic + 26 tRNA(Ser), cytoplasmic + 21 tRNA(Thr), cytoplasmic + 37 tRNA(Asp), cytoplasmic + 21 s_1583 + 34 s_1591 + KLMA 80401 peptide  (cytoplasm)

17122. r_KLMA_80402_peptide_translation
   171 ATP + 342 H2O + 171 GTP + 3 Val-tRNA(Val) + 2 Ile-tRNA(Ile) + 6 Leu-tRNA(Leu) + 3 Trp-tRNA(Trp) + 3 Met-tRNA(Met) + His-tRNA(His) + 2 Tyr-tRNA(Tyr) + 3 Ala-tRNA(Ala) + 4 Asn-tRNA(Asn) + 3 Gln-tRNA(Gln) + Gly-tRNA(Gly) + 7 Lys-tRNA(Lys) + 3 Phe-tRNA(Phe) + 4 Pro-tRNA(Pro) + 9 Ser-tRNA(Ser) + 5 Thr-tRNA(Thr) + 12 Asp-tRNA(Asp) + 2 s_0428 + 12 s_0748 → 342 H+ + 171 ADP + 342 phosphate + 171 GDP + 3 tRNA(Val), cytoplasmic + 2 tRNA(Ile), cytoplasmic + 6 tRNA(Leu), cytoplasmic + 3 tRNA(Trp), cytoplasmic + 3 tRNA(Met), cytoplasmic + tRNA(His), cytoplasmic + 2 tRNA(Tyr), cytoplasmic + 3 tRNA(Ala), cytoplasmic + 4 tRNA(Asn), cytoplasmic + 3 tRNA(Gln), cytoplasmic + tRNA(Gly), cytoplasmic + 7 tRNA(Lys), cytoplasmic + 3 tRNA(Phe), cytoplasmic + 4 tRNA(Pro), cytoplasmic + 9 tRNA(Ser), cytoplasmic + 5 tRNA(Thr), cytoplasmic + 12 tRNA(Asp), cytoplasmic + 2 s_1583 + 12 s_1591 + KLMA 80402 peptide  (cytoplasm)

17123. r_KLMA_80413_peptide_translation
   513 ATP + 1026 H2O + 513 GTP + 18 Val-tRNA(Val) + 13 Ile-tRNA(Ile) + 23 Leu-tRNA(Leu) + 2 Trp-tRNA(Trp) + 4 Met-tRNA(Met) + Cys-tRNA(Cys) + 2 His-tRNA(His) + 8 Tyr-tRNA(Tyr) + 35 Ala-tRNA(Ala) + 11 Asn-tRNA(Asn) + 10 Gln-tRNA(Gln) + 11 Gly-tRNA(Gly) + 37 Lys-tRNA(Lys) + 4 Phe-tRNA(Phe) + 15 Pro-tRNA(Pro) + 14 Ser-tRNA(Ser) + 13 Thr-tRNA(Thr) + 4 Asp-tRNA(Asp) + 12 s_0428 + 19 s_0748 → 1026 H+ + 513 ADP + 1026 phosphate + 513 GDP + 18 tRNA(Val), cytoplasmic + 13 tRNA(Ile), cytoplasmic + 23 tRNA(Leu), cytoplasmic + 2 tRNA(Trp), cytoplasmic + 4 tRNA(Met), cytoplasmic + tRNA(Cys), cytoplasmic + 2 tRNA(His), cytoplasmic + 8 tRNA(Tyr), cytoplasmic + 35 tRNA(Ala), cytoplasmic + 11 tRNA(Asn), cytoplasmic + 10 tRNA(Gln), cytoplasmic + 11 tRNA(Gly), cytoplasmic + 37 tRNA(Lys), cytoplasmic + 4 tRNA(Phe), cytoplasmic + 15 tRNA(Pro), cytoplasmic + 14 tRNA(Ser), cytoplasmic + 13 tRNA(Thr), cytoplasmic + 4 tRNA(Asp), cytoplasmic + 12 s_1583 + 19 s_1591 + KLMA 80413 peptide  (cytoplasm)

17124. PHO signal peptide recognition
   PHO_peptide → PHO_translocate_1  (cytoplasm)

17125. PHO signal peptide recognition
   PHO_translocate_1 → PHO_translocate_2  (cytoplasm)

17126. Biding of PHO-SRPC-SRC to the translocator SEC61C SRCPC and SRC dissociation
   2 H2O + 2 GTP + PHO_translocate_2 → H+ + 2 phosphate + 2 GDP + PHO_translocate_3  (cytoplasm)

17127. Biding of PHO-SRPC-SRC to the translocator SEC61C alternative SRCPC and SRC dissociation
   2 H2O + 2 GTP + PHO_translocate_2 → H+ + 2 phosphate + 2 GDP + PHO_translocate_3  (cytoplasm)

17128. r_PHO_peptide_translation
   1055 ATP + 2110 H2O + 1055 GTP + 32 Val-tRNA(Val) + 22 Ile-tRNA(Ile) + 38 Leu-tRNA(Leu) + 4 Trp-tRNA(Trp) + 8 Met-tRNA(Met) + 8 Cys-tRNA(Cys) + 10 His-tRNA(His) + 29 Tyr-tRNA(Tyr) + 48 Ala-tRNA(Ala) + 42 Asn-tRNA(Asn) + 16 Gln-tRNA(Gln) + 33 Gly-tRNA(Gly) + 12 Lys-tRNA(Lys) + 40 Phe-tRNA(Phe) + 28 Pro-tRNA(Pro) + 49 Ser-tRNA(Ser) + 33 Thr-tRNA(Thr) + 28 Asp-tRNA(Asp) + 16 s_0428 + 31 s_0748 → 2110 H+ + 1055 ADP + 2110 phosphate + 1055 GDP + 32 tRNA(Val), cytoplasmic + 22 tRNA(Ile), cytoplasmic + 38 tRNA(Leu), cytoplasmic + 4 tRNA(Trp), cytoplasmic + 8 tRNA(Met), cytoplasmic + 8 tRNA(Cys), cytoplasmic + 10 tRNA(His), cytoplasmic + 29 tRNA(Tyr), cytoplasmic + 48 tRNA(Ala), cytoplasmic + 42 tRNA(Asn), cytoplasmic + 16 tRNA(Gln), cytoplasmic + 33 tRNA(Gly), cytoplasmic + 12 tRNA(Lys), cytoplasmic + 40 tRNA(Phe), cytoplasmic + 28 tRNA(Pro), cytoplasmic + 49 tRNA(Ser), cytoplasmic + 33 tRNA(Thr), cytoplasmic + 28 tRNA(Asp), cytoplasmic + 16 s_1583 + 31 s_1591 + PHO_peptide  (cytoplasm)